A KEGG organism pathway
Organism: Mucilaginibacter mali (Prokaryotes > Bacteria > Bacteroidota > Mucilaginibacter)
Genes are placed on KEGG's reference pathway by orthology. The organism may not use every step.

[Reaction sequence 1 (genes listed for only part of it)]
1) Sulfate => Adenylyl sulfate. ATP + Sulfate <=> Diphosphate + Adenylyl sulfate (R00529, EC 2.7.7.4). Catalysed by sulfate adenylyltransferase subunit 1: HQ865_06710; sulfate adenylyltransferase subunit 2: cysD (HQ865_06705).
2) Adenylyl sulfate => 3'-Phosphoadenylyl sulfate. Reaction R00509. No gene is listed for this step.
3) 3'-Phosphoadenylyl sulfate => Sulfite. Thioredoxin + 3'-Phosphoadenylyl sulfate <=> Thioredoxin disulfide + Sulfite + Adenosine 3',5'-bisphosphate (R02021, EC 1.8.4.8). Catalysed by phosphoadenosine phosphosulfate reductase: HQ865_06700.
4) Sulfite => Hydrogen sulfide. Hydrogen sulfide + 6 Oxidized ferredoxin + 3 H2O <=> Sulfite + 6 Reduced ferredoxin + 6 H+ (R00859, EC 1.8.7.1). Catalysed by sulfite reductase (ferredoxin): HQ865_06685.

[Further reactions]
- Thiosulfate => Tetrathionate. 2 Thiosulfate + 2 Ferricytochrome c <=> Tetrathionate + 2 Ferrocytochrome c (R00029, EC 1.8.2.2). Catalysed by thiosulfate dehydrogenase: HQ865_03205.
- Hydrogen sulfide => L-Cysteine. O-Acetyl-L-serine + Hydrogen sulfide <=> L-Cysteine + Acetate (R00897, EC 2.5.1.47). Catalysed by cysteine synthase: HQ865_24865.

[Other genes on the map]
- HQ865_01065: hypothetical protein [K16937; EC 1.8.5.2]

This pathway is Sulfur cycle - Mucilaginibacter mali.
KEGG pathway mmab01320
Class: Pathway map
